glycine cleavage in an organism or community that the file does not name
Subsystem of output_orthofinder_from_IAI1 (PaulineGHG/aucomana), a genome-scale metabolic model of an organism or community that the file does not name. It holds 3 reactions and 4 genes.

- glycine + H+ + a [glycine-cleavage complex H protein] N6-[(R)-lipoyl]-L-lysine ⇌ a [glycine-cleavage complex H protein] N6-aminomethyldihydrolipoyl-L-lysine + CO2 in the cytosol. aminomethyltransferase, tetrahydrofolate-dependent, encoded by (UTI89_C3288) or (UTI89_C3290).
- a [glycine-cleavage complex H protein] N6-aminomethyldihydrolipoyl-L-lysine + a tetrahydrofolate ⇌ a [glycine-cleavage complex H protein] N6-dihydrolipoyl-L-lysine + a 5,10-methylenetetrahydrofolate + ammonium in the cytosol. aminomethyltransferase, tetrahydrofolate-dependent, encoded by (UTI89_C3288) or (UTI89_C3290).
- a [glycine-cleavage complex H protein] N6-dihydrolipoyl-L-lysine + NAD+ ⇌ a [glycine-cleavage complex H protein] N6-[(R)-lipoyl]-L-lysine + NADH + H+ in the cytosol. lipoamide dehydrogenase, E3 component is part of three enzyme complexes, encoded by (UTI89_C3288) or (UTI89_C3290) or (UTI89_C0129 and UTI89_C4633).